gapfilled_cpd00002_c0 (C-CoMP-STC/GEM-mit1002): Fatty acid elongation
Organism: an organism or community that the file does not name
15 reactions and 11 genes.
The model file names no subsystems; reactions are grouped by the subsystem or pathway that their identifiers have in BiGG, VMH, KEGG or MetaCyc, so a group may be only a fragment of its pathway.

- Acetyl-CoA + Hexanoyl-CoA <=> CoA + 3-Oxooctanoyl-CoA in the cytosol. Hexanoyl-CoA:acetyl-CoA C-acyltransferase (EC 2.3.1.16), encoded by 1682 or 554 or 1247 or 1607.
- (S)-Hydroxydecanoyl-CoA <=> H2O + (2E)-Decenoyl-CoA in the cytosol. (S)-Hydroxydecanoyl-CoA hydro-lyase (EC 4.2.1.17, 4.2.1.74), encoded by 1273 or 555 or 2174 or 1681 or 1248 or 2481.
- (S)-3-Hydroxydodecanoyl-CoA <=> H2O + (2E)-Dodecenoyl-CoA in the cytosol. (S)-3-Hydroxydodecanoyl-CoA hydro-lyase (EC 4.2.1.17, 4.2.1.74), encoded by 1273 or 555 or 2174 or 1681 or 1248 or 2481.
- (S)-3-Hydroxyhexadecanoyl-CoA <=> H2O + (2E)-Hexadecenoyl-CoA in the cytosol. (S)-3-Hydroxyhexadecanoyl-CoA hydro-lyase (EC 4.2.1.17, 4.2.1.74), encoded by 1273 or 555 or 2174 or 1681 or 1248 or 2481.
- Acetyl-CoA + Octanoyl-CoA <=> CoA + 3-Oxodecanoyl-CoA in the cytosol. Octanoyl-CoA:acetyl-CoA C-acyltransferase (EC 2.3.1.16), encoded by 1682 or 554 or 1247 or 1682 or 554 or 1247 or 1607.
- Acetyl-CoA + Myristoyl-CoA <=> CoA + 3-Oxopalmitoyl-CoA in the cytosol. myristoyl-CoA:acetylCoA C-myristoyltransferase (EC 2.3.1.155, 2.3.1.16), encoded by 1682 or 554 or 1247 or 1607.
- NAD + (S)-3-Hydroxyhexadecanoyl-CoA <=> NADH + H+ + 3-Oxopalmitoyl-CoA in the cytosol. (S)-3-Hydroxyhexadecanoyl-CoA:NAD+ oxidoreductase (EC 1.1.1.211, 1.1.1.35), no gene assigned.
- (S)-Hydroxyoctanoyl-CoA <=> H2O + (2E)-Octenoyl-CoA in the cytosol. (S)-Hydroxyoctanoyl-CoA hydro-lyase (EC 4.2.1.17, 4.2.1.74), encoded by 1273 or 555 or 2174 or 1681 or 1248 or 2481.
- Acetyl-CoA + Decanoyl-CoA <=> CoA + 3-Oxododecanoyl-CoA in the cytosol. Decanoyl-CoA:acetyl-CoA C-acyltransferase (EC 2.3.1.16), encoded by 1682 or 554 or 1247 or 1682 or 554 or 1247 or 1607.
- NAD + (S)-Hydroxyhexanoyl-CoA <=> NADH + H+ + 3-Oxohexanoyl-CoA in the cytosol. (S)-Hydroxyhexanoyl-CoA:NAD+ oxidoreductase (EC 1.1.1.211, 1.1.1.35), encoded by 1681 or 1248 or 555.
- Acetyl-CoA + Butyryl-CoA <=> CoA + 3-Oxohexanoyl-CoA in the cytosol. butanoyl-CoA:acetyl-CoA C-butanoyltransferase (EC 2.3.1.16, 2.3.1.9), encoded by 1682 or 554 or 1247 or 1682 or 1607.
- H2O + Palmitoyl-CoA => CoA + H+ + Palmitate in the cytosol. Palmitoyl-CoA hydrolase (EC 3.1.2.2, 3.1.2.22), encoded by 1938.
- (S)-3-Hydroxytetradecanoyl-CoA <=> H2O + (2E)-Tetradecenoyl-CoA in the cytosol. (S)-3-Hydroxytetradecanoyl-CoA hydro-lyase (EC 4.2.1.17, 4.2.1.74), encoded by 1273 or 555 or 2174 or 1681 or 1248 or 2481.
- (S)-Hydroxyhexanoyl-CoA <=> H2O + (2E)-Hexenoyl-CoA in the cytosol. (S)-Hydroxyhexanoyl-CoA hydro-lyase (EC 4.2.1.-, 4.2.1.17, 4.2.1.74), encoded by 1273 or 555 or 2174 or 1681 or 1248 or 2481.
- Acetyl-CoA + Lauroyl-CoA <=> CoA + 3-Oxotetradecanoyl-CoA in the cytosol. Lauroyl-CoA:acetyl-CoA C-acyltransferase (EC 2.3.1.16), encoded by 1607 or 1682 or 554 or 1247 or 1682 or 554 or 1247.

Genes: 1682, 554, 1247, 1607, 1273, 555, 2174, 1681, 1248, 2481, 1938